EMBL GEMs Campylobacter coli aerotolerant OR12: Amino Acid Metabolism
Organism: Campylobacter coli aerotolerant OR12
5 reactions and 4 genes.
The model file names no subsystems; reactions are grouped by the subsystem or pathway that their identifiers have in BiGG, VMH, KEGG or MetaCyc, so a group may be only a fragment of its pathway.

1. Carboxyspermidine dehydrogenase (CSPMDDH), EC 1.5.1.43
   L-Aspartate 4-semialdehyde + H+ + NADPH + Putrescine -> H2O + NADP+ + Carboxyspermidine  (cytosol)
   Genes: WP_002778575.1

2. Carboxynorspermidine decarboxylase (CSPMDDC), EC 4.1.1.96
   H+ + Carboxyspermidine -> CO2 + Spermidine  (cytosol)
   Genes: WP_002807295.1

3. Pyridoxal-5-phosphate synthase (PLPS)
   Glyceraldehyde 3-phosphate + L-Glutamine + Alpha-D-Ribose 5-phosphate -> L-Glutamate + H+ + 3 H2O + Phosphate + Pyridoxal 5'-phosphate  (cytosol)

4. Ornithine transacetylase (ORNTAC), EC 2.3.1.35
   N2-Acetyl-L-ornithine + L-Glutamate <-> N-Acetyl-L-glutamate + Ornithine  (cytosol)
   Genes: WP_002791811.1

5. PUTA3, EC 1.2.1.88
   L-Glutamate 5-semialdehyde + H2O + NAD+ -> L-Glutamate + 2 H+ + NADH  (cytosol)
   Genes: WP_058914564.1

Genes: WP_002807295.1, WP_002778575.1, WP_002791811.1, WP_058914564.1